Nucleotide metabolism - Stenotrophomonas rhizophila
KEGG pathway srh01232
Organism: Stenotrophomonas rhizophila (Prokaryotes > Bacteria > other Gammaproteobacteria > Stenotrophomonas)
Projected from a reference pathway through KEGG orthologs, so not all of it need apply to this organism.
Class: Pathway map

Deoxyribonucleotide biosynthesis, ADP/GDP/CDP/UDP => dATP/dGTP/dCTP/dUTP (module M00053, complete in this genome):
Step 1: ADP => dADP. dADP + Thioredoxin disulfide + H2O <=> Thioredoxin + ADP (R02017, EC 1.17.4.1). Catalysed by ribonucleoside-diphosphate reductase alpha chain: BAY15_0336, BAY15_0465; ribonucleoside-diphosphate reductase beta chain: BAY15_0337.
Step 2: dADP <=> dATP. ATP + dADP <=> ADP + dATP (R01137, EC 2.7.4.6). Catalysed by nucleoside-diphosphate kinase: BAY15_1707.
Step 3: New starting compound: GDP => dGDP. dGDP + Thioredoxin disulfide + H2O <=> GDP + Thioredoxin (R02019, EC 1.17.4.1). Catalysed by ribonucleoside-diphosphate reductase alpha chain: BAY15_0336, BAY15_0465; ribonucleoside-diphosphate reductase beta chain: BAY15_0337.
Step 4: dGDP <=> dGTP. ATP + dGDP <=> ADP + dGTP (R01857, EC 2.7.4.6). Catalysed by nucleoside-diphosphate kinase: BAY15_1707.
Step 5: New starting compound: CDP => dCDP. dCDP + Thioredoxin disulfide + H2O <=> Thioredoxin + CDP (R02024, EC 1.17.4.1). Catalysed by ribonucleoside-diphosphate reductase alpha chain: BAY15_0336, BAY15_0465; ribonucleoside-diphosphate reductase beta chain: BAY15_0337.
Step 6: dCDP <=> dCTP. ATP + dCDP <=> ADP + dCTP (R02326, EC 2.7.4.6). Catalysed by nucleoside-diphosphate kinase: BAY15_1707.
Step 7: New starting compound: UDP <=> dUDP. dUDP + Thioredoxin disulfide + H2O <=> Thioredoxin + UDP (R02018, EC 1.17.4.1). Catalysed by ribonucleoside-diphosphate reductase alpha chain: BAY15_0336, BAY15_0465; ribonucleoside-diphosphate reductase beta chain: BAY15_0337.
Step 8: dUDP <=> dUTP. ATP + dUDP <=> ADP + dUTP (R02331, EC 2.7.4.6). Catalysed by nucleoside-diphosphate kinase: BAY15_1707.

Pyrimidine deoxyribonucleotide biosynthesis, UDP => dTTP (module M00938, complete in this genome):
Step 1: UDP <=> dUDP. Reaction R02018 (BAY15_0336, BAY15_0465, BAY15_0337), as in step 7 of module M00053.
Step 2: dUDP <=> dUTP. Reaction R02331 (BAY15_1707), as in step 8 of module M00053.
Step 3: dUTP => dUMP. dUTP + H2O <=> dUMP + Diphosphate (R02100, EC 3.6.1.23). Catalysed by dUTP diphosphatase: BAY15_0498.
Step 4: dUMP => dTMP. dUMP + 5,10-Methylenetetrahydrofolate <=> Dihydrofolate + dTMP (R02101, EC 2.1.1.45). Catalysed by thymidylate synthase: BAY15_0849.
Step 5: dTMP => dTDP. ATP + dTMP <=> ADP + dTDP (R02094, EC 2.7.4.9). Catalysed by dTMP kinase: BAY15_1043.
Step 6: dTDP <=> dTTP. ATP + dTDP <=> ADP + dTTP (R02093, EC 2.7.4.6). Catalysed by nucleoside-diphosphate kinase: BAY15_1707.

Guanine ribonucleotide biosynthesis, IMP => GDP,GTP (module M00050, complete in this genome):
Step 1: IMP => Xanthosine 5'-phosphate. IMP + NAD+ + H2O <=> Xanthosine 5'-phosphate + NADH + H+ (R01130, EC 1.1.1.205). Catalysed by IMP dehydrogenase: BAY15_1717.
Step 2: Xanthosine 5'-phosphate => GMP. ATP + Xanthosine 5'-phosphate + Ammonia <=> AMP + Diphosphate + GMP (R01230, EC 6.3.5.2). Catalysed by GMP synthase (glutamine-hydrolysing): BAY15_0062, BAY15_1718. Alternatively: ATP + Xanthosine 5'-phosphate + L-Glutamine + H2O <=> AMP + Diphosphate + GMP + L-Glutamate (R01231, EC 6.3.5.2). Catalysed by GMP synthase (glutamine-hydrolysing): BAY15_0062, BAY15_1718.
Step 3: GMP <=> GDP. ATP + GMP <=> ADP + GDP (R00332, EC 2.7.4.8). Catalysed by guanylate kinase: BAY15_3014.
Step 4: GDP <=> GTP. ATP + GDP <=> ADP + GTP (R00330, EC 2.7.4.6). Catalysed by nucleoside-diphosphate kinase: BAY15_1707.

Pyrimidine ribonucleotide biosynthesis, UMP => UDP/UTP,CDP/CTP (module M00052, complete in this genome):
Step 1: UMP <=> UDP. ATP + UMP <=> ADP + UDP (R00158, EC 2.7.4.22). Catalysed by uridylate kinase: BAY15_1383.
Step 2: UDP <=> UTP. ATP + UDP <=> ADP + UTP (R00156, EC 2.7.4.6). Catalysed by nucleoside-diphosphate kinase: BAY15_1707.
Step 3: UTP => CTP. ATP + UTP + Ammonia <=> ADP + Orthophosphate + CTP (R00571, EC 6.3.4.2). Catalysed by CTP synthase: BAY15_1535. Alternatively: ATP + UTP + L-Glutamine + H2O <=> ADP + Orthophosphate + CTP + L-Glutamate (R00573, EC 6.3.4.2). Catalysed by CTP synthase: BAY15_1535.
Step 4: CTP <=> CDP. ATP + CDP <=> ADP + CTP (R00570, EC 2.7.4.6). Catalysed by nucleoside-diphosphate kinase: BAY15_1707.

Adenine ribonucleotide degradation, AMP => Urate (module M00958, complete in this genome):
Step 1: AMP => IMP. Reaction R00181. No gene is listed for this step.
Step 2: IMP => Inosine. IMP + H2O <=> Inosine + Orthophosphate (R01126, EC 3.1.3.5). Catalysed by 5'-nucleotidase: BAY15_2350; 5'/3'-nucleotidase: BAY15_1543.
Step 3: From the substrate of step 1: AMP => Adenosine. AMP + H2O <=> Adenosine + Orthophosphate (R00183, EC 3.1.3.5). Catalysed by 5'-nucleotidase: BAY15_2350; 5'/3'-nucleotidase: BAY15_1543.
Step 4: Adenosine => Inosine. Adenosine + H2O <=> Inosine + Ammonia (R01560, EC 3.5.4.4). Catalysed by purine-nucleoside/S-methyl-5'-thioadenosine phosphorylase / adenosine deaminase: BAY15_2910.
Step 5: Inosine <=> Hypoxanthine. Inosine + Orthophosphate <=> Hypoxanthine + alpha-D-Ribose 1-phosphate (R01863, EC 2.4.2.1). Catalysed by purine-nucleoside/S-methyl-5'-thioadenosine phosphorylase / adenosine deaminase: BAY15_2910.
Step 6: Hypoxanthine => Xanthine. Hypoxanthine + NAD+ + H2O <=> Xanthine + NADH + H+ (R01768, EC 1.17.1.4). Catalysed by xanthine dehydrogenase YagR molybdenum-binding subunit: BAY15_2086, BAY15_2095; xanthine dehydrogenase YagS FAD-binding subunit: BAY15_2085, BAY15_2094; xanthine dehydrogenase YagT iron-sulfur-binding subunit: BAY15_2084, BAY15_2093.
Step 7: Xanthine => Urate. Xanthine + NAD+ + H2O <=> Urate + NADH + H+ (R02103, EC 1.17.1.4). Catalysed by xanthine dehydrogenase YagR molybdenum-binding subunit: BAY15_2086, BAY15_2095; xanthine dehydrogenase YagS FAD-binding subunit: BAY15_2085, BAY15_2094; xanthine dehydrogenase YagT iron-sulfur-binding subunit: BAY15_2084, BAY15_2093.

Adenine ribonucleotide biosynthesis, IMP => ADP,ATP (module M00049, complete in this genome):
Step 1: IMP => N6-(1,2-Dicarboxyethyl)-AMP. GTP + IMP + L-Aspartate <=> GDP + Orthophosphate + N6-(1,2-Dicarboxyethyl)-AMP (R01135, EC 6.3.4.4). Catalysed by adenylosuccinate synthase: BAY15_2770.
Step 2: N6-(1,2-Dicarboxyethyl)-AMP => AMP. N6-(1,2-Dicarboxyethyl)-AMP <=> Fumarate + AMP (R01083, EC 4.3.2.2). Catalysed by adenylosuccinate lyase: BAY15_2375.
Step 3: AMP <=> ADP. ATP + AMP <=> 2 ADP (R00127, EC 2.7.4.3). Catalysed by adenylate kinase: BAY15_3046.
Step 4: ADP <=> ATP. ATP + NDP <=> ADP + Nucleoside triphosphate (R00331, EC 2.7.4.6). Catalysed by nucleoside-diphosphate kinase: BAY15_1707.

Guanine ribonucleotide degradation, GMP => Urate (module M00959, partly present):
Step 1: GMP => Guanosine. GMP + H2O <=> Guanosine + Orthophosphate (R01227, EC 3.1.3.5). Catalysed by 5'-nucleotidase: BAY15_2350; 5'/3'-nucleotidase: BAY15_1543.
Step 2: Guanosine <=> Guanine. Guanosine + Orthophosphate <=> Guanine + alpha-D-Ribose 1-phosphate (R02147, EC 2.4.2.1). Catalysed by purine-nucleoside/S-methyl-5'-thioadenosine phosphorylase / adenosine deaminase: BAY15_2910.
Step 3: Guanine => Xanthine. Reaction R01676. No gene is listed for this step.
Step 4: Xanthine => Urate. Reaction R02103 (BAY15_2086, BAY15_2095, BAY15_2085, BAY15_2094, BAY15_2084, BAY15_2093), as in step 7 of module M00958.

Further reactions:
* AMP => Adenine. AMP + H2O <=> Adenine + D-Ribose 5-phosphate (R00182, EC 3.2.2.4). Catalysed by pyrimidine/purine-5'-nucleotide nucleosidase: BAY15_1492.
* Adenine <=> AMP. AMP + Diphosphate <=> Adenine + 5-Phospho-alpha-D-ribose 1-diphosphate (R00190, EC 2.4.2.7). Catalysed by adenine phosphoribosyltransferase: BAY15_1679.
* Hypoxanthine => IMP. IMP + Diphosphate <=> Hypoxanthine + 5-Phospho-alpha-D-ribose 1-diphosphate (R01132, EC 2.4.2.8). Catalysed by hypoxanthine phosphoribosyltransferase: BAY15_2728.
* dGMP => Deoxyguanosine. dGMP + H2O <=> Deoxyguanosine + Orthophosphate (R01968, EC 3.1.3.5). Catalysed by 5'-nucleotidase: BAY15_2350; 5'/3'-nucleotidase: BAY15_1543.
* Guanine => GMP. GMP + Diphosphate <=> Guanine + 5-Phospho-alpha-D-ribose 1-diphosphate (R01229, EC 2.4.2.8). Catalysed by hypoxanthine phosphoribosyltransferase: BAY15_2728.
* dGMP <=> dGDP. ATP + dGMP <=> ADP + dGDP (R02090, EC 2.7.4.8). Catalysed by guanylate kinase: BAY15_3014.
* CMP => Cytosine. CMP + H2O <=> Cytosine + D-Ribose 5-phosphate (R00510, EC 3.2.2.10). Catalysed by pyrimidine/purine-5'-nucleotide nucleosidase: BAY15_1492.
* Cytosine => Uracil. Cytosine + H2O <=> Uracil + Ammonia (R00974, EC 3.5.4.1). Catalysed by cytosine/creatinine deaminase: BAY15_3211.
* Uracil => UMP. UMP + Diphosphate <=> Uracil + 5-Phospho-alpha-D-ribose 1-diphosphate (R00966, EC 2.4.2.9). Catalysed by uracil phosphoribosyltransferase: BAY15_1617.
* UMP => Uridine. UMP + H2O <=> Uridine + Orthophosphate (R00963, EC 3.1.3.5). Catalysed by 5'-nucleotidase: BAY15_2350; 5'/3'-nucleotidase: BAY15_1543.
* UMP => Uracil. UMP + H2O <=> Uracil + D-Ribose 5-phosphate (R12955, EC 3.2.2.10). Catalysed by pyrimidine/purine-5'-nucleotide nucleosidase: BAY15_1492.
* CMP => Cytidine. CMP + H2O <=> Cytidine + Orthophosphate (R00511, EC 3.1.3.5). Catalysed by 5'-nucleotidase: BAY15_2350; 5'/3'-nucleotidase: BAY15_1543.
* CMP <=> CDP. ATP + CMP <=> ADP + CDP (R00512, EC 2.7.4.25). Catalysed by CMP/dCMP kinase: BAY15_1696.
* dUMP => dUDP. ATP + dUMP <=> ADP + dUDP (R02098, EC 2.7.4.9). Catalysed by dTMP kinase: BAY15_1043.
* dUMP => Deoxyuridine. dUMP + H2O <=> Deoxyuridine + Orthophosphate (R02102, EC 3.1.3.5). Catalysed by 5'-nucleotidase: BAY15_2350; 5'/3'-nucleotidase: BAY15_1543.
* Deoxyuridine => dUMP. ATP + Deoxyuridine <=> ADP + dUMP (R02099, EC 2.7.1.21). Catalysed by thymidine kinase: BAY15_0186.
* dCMP => Deoxycytidine. dCMP + H2O <=> Deoxycytidine + Orthophosphate (R01664, EC 3.1.3.5). Catalysed by 5'-nucleotidase: BAY15_2350; 5'/3'-nucleotidase: BAY15_1543.
* dCMP <=> dCDP. ATP + dCMP <=> ADP + dCDP (R01665, EC 2.7.4.25). Catalysed by CMP/dCMP kinase: BAY15_1696.
* dCTP => dUTP. dCTP + H2O <=> dUTP + Ammonia (R02325, EC 3.5.4.13). Catalysed by dCTP deaminase: BAY15_2614.
* dTMP => Thymidine. dTMP + H2O <=> Thymidine + Orthophosphate (R01569, EC 3.1.3.5). Catalysed by 5'-nucleotidase: BAY15_2350; 5'/3'-nucleotidase: BAY15_1543.
* Thymidine => dTMP. ATP + Thymidine <=> ADP + dTMP (R01567, EC 2.7.1.21). Catalysed by thymidine kinase: BAY15_0186.
* dTMP => Thymine. dTMP + H2O <=> Thymine + 2-Deoxy-D-ribose 1-phosphate (R12956, EC 3.2.2.10). Catalysed by pyrimidine/purine-5'-nucleotide nucleosidase: BAY15_1492.
* dTTP => dTMP. dTTP + H2O <=> dTMP + Diphosphate (R11323, EC 3.6.1.9, 3.6.1.-). Catalysed by nucleoside triphosphate diphosphatase: BAY15_2830; nucleoside triphosphate pyrophosphatase: BAY15_2648.
* Adenosine <=> AMP. ATP + Adenosine <=> ADP + AMP (R00185, EC 2.7.1.20). Catalysed by adenosine kinase: BAY15_3207.
* Adenosine <=> Adenine. Adenosine + Orthophosphate <=> Adenine + alpha-D-Ribose 1-phosphate (R01561, EC 2.4.2.1). Catalysed by purine-nucleoside/S-methyl-5'-thioadenosine phosphorylase / adenosine deaminase: BAY15_2910.
* Xanthine => Xanthosine 5'-phosphate. Xanthosine 5'-phosphate + Diphosphate <=> Xanthine + 5-Phospho-alpha-D-ribose 1-diphosphate (R02142, EC 2.4.2.8). Catalysed by hypoxanthine phosphoribosyltransferase: BAY15_2728.
* Xanthosine 5'-phosphate => Xanthosine. Xanthosine 5'-phosphate + H2O <=> Xanthosine + Orthophosphate (R02719, EC 3.1.3.5). Catalysed by 5'-nucleotidase: BAY15_2350; 5'/3'-nucleotidase: BAY15_1543.
* ATP => AMP. ATP + H2O <=> AMP + Diphosphate (R00087, EC 3.6.1.9). Catalysed by nucleoside triphosphate diphosphatase: BAY15_2830.
* GTP => GMP. GTP + H2O <=> GMP + Diphosphate (R00426, EC 3.6.1.9). Catalysed by nucleoside triphosphate diphosphatase: BAY15_2830.
* UTP => UMP. UTP + H2O <=> UMP + Diphosphate (R00662, EC 3.6.1.9, 3.6.1.-). Catalysed by nucleoside triphosphate diphosphatase: BAY15_2830; nucleoside triphosphate pyrophosphatase: BAY15_2648; UTP pyrophosphatase: BAY15_2708.
* CTP => CMP. CTP + H2O <=> CMP + Diphosphate (R00515, EC 3.6.1.9, 3.6.1.-). Catalysed by nucleoside triphosphate diphosphatase: BAY15_2830; nucleoside triphosphate pyrophosphatase: BAY15_2648.
* XTP => Xanthosine 5'-phosphate. XTP + H2O <=> Xanthosine 5'-phosphate + Diphosphate (R02720, EC 3.6.1.66). Catalysed by XTP/dITP diphosphohydrolase: BAY15_3018.
* dIDP <=> dITP. ATP + dIDP <=> ADP + dITP (R03530, EC 2.7.4.6). Catalysed by nucleoside-diphosphate kinase: BAY15_1707.
* dITP => 2'-Deoxyinosine 5'-phosphate. dITP + H2O <=> 2'-Deoxyinosine 5'-phosphate + Diphosphate (R03531, EC 3.6.1.66). Catalysed by XTP/dITP diphosphohydrolase: BAY15_3018.
* 2'-Deoxyinosine 5'-phosphate => Deoxyinosine. 2'-Deoxyinosine 5'-phosphate + H2O <=> Deoxyinosine + Orthophosphate (R12958, EC 3.1.3.5). Catalysed by 5'-nucleotidase: BAY15_2350; 5'/3'-nucleotidase: BAY15_1543.
* IDP <=> ITP. ATP + IDP <=> ADP + ITP (R00722, EC 2.7.4.6). Catalysed by nucleoside-diphosphate kinase: BAY15_1707.
* dAMP <=> dADP. ATP + dAMP <=> ADP + dADP (R01547, EC 2.7.4.3). Catalysed by adenylate kinase: BAY15_3046.
* dAMP => Deoxyadenosine. dAMP + H2O <=> Deoxyadenosine + Orthophosphate (R02088, EC 3.1.3.5). Catalysed by 5'-nucleotidase: BAY15_2350; 5'/3'-nucleotidase: BAY15_1543.

Modules complete in this genome:
* Adenine ribonucleotide biosynthesis, IMP => ADP,ATP (M00049)
* Guanine ribonucleotide biosynthesis, IMP => GDP,GTP (M00050)
* Pyrimidine ribonucleotide biosynthesis, UMP => UDP/UTP,CDP/CTP (M00052)
* Deoxyribonucleotide biosynthesis, ADP/GDP/CDP/UDP => dATP/dGTP/dCTP/dUTP (M00053)
* Pyrimidine deoxyribonucleotide biosynthesis, UDP => dTTP (M00938)
* Adenine ribonucleotide degradation, AMP => Urate (M00958)
